Reactions with no subsystem in Streptococcus suis (strain BM407) (part 4 of 4)
Subsystem of Path2Models BMID000000141433, a genome-scale metabolic model of Streptococcus suis (strain BM407). It holds 535 reactions and 336 genes.

- 4 H2O + 2 a peptidoglycan dimer (mycobacteria) <-> H(+) + a peptidoglycan with D,D cross-links (mycobacteria) + 4 D-alanine zwitterion + ω, mono-trans,octa-cis-decaprenyl diphosphate in the intracellular. MNXR21182_i, no gene assigned.
- H(+) + ω, mono-trans,octa-cis-decaprenyl diphosphate + a peptidoglycan dimer (mycobacteria) <-> 2 N-acetylglucosamine--N-acetylmuramyl-(pentapeptide) pyrophosphoryl-decaprenol in the intracellular. MNXR21372_i (EC 2.4.1.-), no gene assigned.
- H(+) + N-acetylglucosamine--N-acetylmuramyl-(pentapeptide) pyrophosphoryl-decaprenol + UDP <-> N-acetylmuramoyl-pentapeptide-diphospho-decaprenol + UDP-N-acetyl-alpha-D-glucosamine(2-) in the intracellular. MNXR62270_i (EC 2.4.1.227), encoded by MetaCyc_GJD0_476_MONOMER.
- UDP-N-acetylmuramoyl-L-alanyl-D-glutamyl-6-carboxy-L-lysyl-D-alanyl-D-alanine + trans,octacis-decaprenyl phosphate <-> N-acetylmuramoyl-pentapeptide-diphospho-decaprenol + UMP(2-) in the intracellular. MNXR62269_i (EC 2.7.8.-), encoded by MetaCyc_GJD0_1700_MONOMER.
- ditrans,octacis-undecaprenyl phosphate + UDP-N-acetylmuramoyl-L-alanyl-γ-D-glutamyl-L-lysyl-D-alanine <-> N-acetylmuramoyl-L-alanyl-γ-D-glutamyl-L-lysyl- D-alanyl-diphosphoundecaprenol + UMP(2-) in the intracellular. MNXR37391_i (EC 2.7.8.13), encoded by MetaCyc_GJD0_1700_MONOMER.
- H(+) + N-acetylmuramoyl-L-alanyl-D-glutamyl-L-lysyl-D-alanine-diphosphoundecaprenyl-N-acetylglucosamine + UDP <-> N-acetylmuramoyl-L-alanyl-γ-D-glutamyl-L-lysyl- D-alanyl-diphosphoundecaprenol + UDP-N-acetyl-alpha-D-glucosamine(2-) in the intracellular. MNXR62354_i (EC 2.4.1.227), encoded by MetaCyc_GJD0_476_MONOMER.
- UDP-N-acetylmuramoyl-L-alanyl-gamma-D-glutamyl-L-lysyl-D-alanyl-D-alanine(3-) + ditrans,octacis-undecaprenyl phosphate <-> undecaprenyldiphosphonato-N-acetylmuramoyl-L-alanyl-D-gamma-glutamyl-L-lysyl-D-alanyl-D-alanine + UMP(2-) in the intracellular. MNXR36198_i (EC 2.7.8.13), encoded by MetaCyc_GJD0_1700_MONOMER.
- UMP(2-) + H2O <-> uridine + phosphate in the intracellular. RXN-14025, encoded by MetaCyc_GJD0_980_MONOMER.
- 4 H2O + 2 a peptidoglycan dimer (mycobacteria) <-> H(+) + a peptidoglycan with L,D cross-links (mycobacteria) + 4 D-alanine zwitterion + ω, mono-trans,octa-cis-decaprenyl diphosphate in the intracellular. MNXR21181_i, no gene assigned.
- D-alanine zwitterion + a N-acetylglucosamine--N-acetylmuramyl-(tetrapeptide) pyrophosphoryl-undecaprenol <-> a lipid II + H2O in the intracellular. MNXR19851_i (EC 3.4.16.4), encoded by MetaCyc_GJD0_1817_MONOMER or MetaCyc_GJD0_1207_MONOMER.
- H(+) + a peptidoglycan tetramer with L,D cross-links (L-lys-D-Asn-L-Lys) + 4 D-alanine zwitterion + Undecaprenyl diphosphate <-> 2 a peptidoglycan dimer (tetrapeptide) + 3 H2O in the intracellular. MNXR62356_i (EC 3.4.16.-), no gene assigned.
- D-alanine zwitterion + UDP-N-acetylmuramoyl-L-alanyl-D-glutamyl-meso-2,6-diaminoheptanedioate-D-alanine(4-) <-> UDP-N-acetylmuramoyl-L-alanyl-D-glutamyl-6-carboxy-L-lysyl-D-alanyl-D-alanine + H2O in the intracellular. UDP-N-acetylmuramoyl-L-alanyl-D-glutamyl-6-carboxy-L-lysyl-D-alanyl-D-alanine carboxypeptidase (EC 3.4.17.8), encoded by MetaCyc_GJD0_1817_MONOMER. KEGG R08850.
- D-alanine zwitterion + UDP-N-acetylmuramoyl-L-alanyl-γ-D-glutamyl-L-lysyl-D-alanine <-> UDP-N-acetylmuramoyl-L-alanyl-gamma-D-glutamyl-L-lysyl-D-alanyl-D-alanine(3-) + H2O in the intracellular. MNXR35070_i (EC 3.4.17.14), encoded by MetaCyc_GJD0_1817_MONOMER.
- H(+) + UDP-N-acetylmuramoyl-L-alanyl-gamma-D-glutamyl-L-lysyl-D-alanyl-D-alanine(3-) + ADP + phosphate <-> ATP + D-alanyl-D-alanine + UDP-N-acetylmuramoyl-L-alanyl-D-gamma-glutamyl-L-lysine(3-) in the intracellular. MNXR26369_i (EC 6.3.2.10), encoded by MetaCyc_GJD0_671_MONOMER.
- isocitrate(3-) <-> citrate in the intracellular. citrate hydroxymutase (EC 4.2.1.3), encoded by acnA. KEGG R01324.
- (2S)-2-isopropylmalate(2-) <-> (2R,3S)-3-isopropylmalate(2-) in the intracellular. 3-isopropylmalate dehydratase (EC 4.2.1.33), encoded by leuD or MetaCyc_GJD0_1888_MONOMER. KEGG R10170.
- H2O + 4-coumaroyl-CoA <-> 3-(4-hydroxyphenyl)-3-hydroxy-propionyl-CoA in the intracellular. MNXR21330_i (EC 4.2.1.17), encoded by MetaCyc_GJD0_1762_MONOMER.
- D-galacturonate <-> D-tagaturonate in the intracellular. MNXR2850_i (EC 5.3.1.12), encoded by MetaCyc_GJD0_846_MONOMER.
- H2O + a trans-2-enoyl-CoA <-> a (3S)-3-hydroxyacyl-CoA in the intracellular. MNXR20333_i (EC 4.2.1.17, 4.2.1.74), encoded by MetaCyc_GJD0_1762_MONOMER.
- H2O + a trans-2-enoyl-CoA <-> a (3R)-3-hydroxyacyl-CoA in the intracellular. MNXR22911_i (EC 4.2.1.119), encoded by MetaCyc_GJD0_1762_MONOMER.
- a cis-2-enoyl-CoA + H2O <-> a (3R)-3-hydroxyacyl-CoA in the intracellular. MNXR22956_i (EC 4.2.1.17), encoded by MetaCyc_GJD0_1762_MONOMER.
- 4-fluoro-L-threonine zwitterion + acetaldehyde <-> L-threonine zwitterion + fluoroacetaldehyde in the intracellular. fluoroacetaldehyde:L-threonine aldehydetransferase (EC 2.2.1.8), no gene assigned. KEGG R07247.
- H(+) + 3-isopropenyl-6-oxoheptanoate <-> 7-hydroxy-4-isopropenyl-7-methyloxepan-2-one in the intracellular. MNXR24096_i (EC 1.14.13.105), no gene assigned.
- (S)-4,5-dihydroxypentane-2,3-dione <-> (2S,4S)-2-methyl-2,4-dihydroxydihydrofuran-3-one in the intracellular. MNXR20792_i, no gene assigned.
- H2O + (2S,4S)-2-methyl-2,4-dihydroxydihydrofuran-3-one <-> (2S,4S)-2-methyl-2,3,3,4-tetrahydroxytetrahydrofuran in the intracellular. MNXR20794_i, no gene assigned.
- (S)-4,5-dihydroxypentane-2,3-dione <-> (2R,4S)-2-methyl-2,4-dihydroxydihydrofuran-3-one in the intracellular. MNXR62124_i, no gene assigned.
- H2O + (2R,4S)-2-methyl-2,4-dihydroxydihydrofuran-3-one <-> (2R,4S)-2-methyltetrahydrofuran-2,3,3,4-tetrol in the intracellular. MNXR62125_i, no gene assigned.
- H(+) + Fe(2+) + hydrogen peroxide <-> Fe(3+) + H2O + hydroxyl in the intracellular. MNXR62621_i, no gene assigned.
- H(+) + 8-oxo-GTP <-> GTP + hydroxyl in the intracellular. MNXR62371_i, no gene assigned.
- H(+) + 8-oxo-dGTP <-> dGTP(3-) + hydroxyl in the intracellular. MNXR62372_i, no gene assigned.
- 2 Fe(2+) + 2 dioxygen <-> 2 Fe(3+) + 2 superoxide in the intracellular. MNXR22215_i, no gene assigned.
- 2 H(+) + 2 superoxide <-> hydrogen peroxide + dioxygen in the intracellular. superoxide:superoxide oxidoreductase (EC 1.15.1.1), encoded by MetaCyc_GJD0_1511_MONOMER. KEGG R00275.
- 2-acylglycerol <-> a monoacylglycerol in the intracellular. MNXR63184_i, no gene assigned.
- a DNA containing 6-O-methylguanine + peptidyl-cysteine <-> DNA (without 6-O-methylguanine) + a protein-S-methyl-L-cysteine in the intracellular. MNXR61487_i (EC 2.1.1.63), encoded by MetaCyc_GJD0_1274_MONOMER.
- peptidylproline (ω = 180) <-> peptidylproline (ω = 0) in the intracellular. MNXR49336_i (EC 5.2.1.8), encoded by MetaCyc_GJD0_422_MONOMER or MetaCyc_GJD0_676_MONOMER or MetaCyc_GJD0_333_MONOMER or MetaCyc_GJD0_775_MONOMER.
- H2O + a tRNA precursor <-> mature tRNA + a single-stranded oligoribonucleotide in the intracellular. MNXR61653_i (EC 3.1.26.11), encoded by MetaCyc_GJD0_708_MONOMER.
- H(+) + N-acetyl-D-glucosamine 6-phosphate + ADP <-> N-acetyl-beta-D-glucosamine + ATP in the intracellular. MNXR20567_i (EC 2.7.1.59), encoded by MetaCyc_GJD0_1128_MONOMER.
- N-acetyl-beta-D-glucosamine + 1,6-anhydro-N-acetyl-beta-muramate <-> N-acetyl-β-D-glucosamine(anhydrous)-N-acetylmuramate + H2O in the intracellular. MNXR63890_i (EC 3.2.1.52), encoded by MetaCyc_GJD0_1861_MONOMER.
- GlcNAc-1,6-anhMurNAc-L-Ala-γ-D-Glu-DAP-D-Ala + H2O <-> N-acetyl-β-D-glucosamine(anhydrous)-N-acetylmuramate + L-alanyl-gamma-D-glutamyl-meso-diaminopimelate-D-alanine in the intracellular. MNXR24228_i (EC 3.5.1.28), encoded by MetaCyc_GJD0_726_MONOMER.
- H(+) + a 3-D-glucosyl-1,2-diacylglycerol + UDP <-> UDP-D-glucose(2-) + 1,2-diacyl-sn-glycerol in the intracellular. MNXR61542_i (EC 2.4.1.157), encoded by MetaCyc_GJD0_654_MONOMER.
- an AP(apurinic or apyrimidinic) site created by glycosylic bond cleavage <-> a damaged DNA (purine or pyrimidine) in the intracellular. MNXR24139_i (EC 3.2.2.23), encoded by MetaCyc_GJD0_629_MONOMER.
- a DNA containing a apyrimidinic site <-> a damaged DNA pyrimidine in the intracellular. MNXR24138_i (EC 4.2.99.18), encoded by MetaCyc_GJD0_1144_MONOMER.
- a 3'-terminal unsaturated sugar + a 5'-phosphopolynucleotide <-> a DNA containing abasic site in the intracellular. MNXR20028_i (EC 4.2.99.18), encoded by MetaCyc_GJD0_1144_MONOMER.
- N-acyl-D-glucosamine 6-phosphate <-> an N-acyl-D-mannosamine 6-phosphate in the intracellular. MNXR36979_i (EC 5.1.3.9), encoded by MetaCyc_GJD0_623_MONOMER.
- H(+) + pyrimidine nucleoside + phosphate <-> alpha-D-ribose 1-phosphate(2-) + pyrimidine nucleobase in the intracellular. MNXR62083_i (EC 2.4.2.2), encoded by MetaCyc_GJD0_908_MONOMER.
- purine ribonucleoside + phosphate <-> alpha-D-ribose 1-phosphate(2-) + purine nucleobase in the intracellular. MNXR37237_i (EC 2.4.2.1), encoded by MetaCyc_GJD0_1420_MONOMER or MetaCyc_GJD0_1421_MONOMER.
- a purine 2'-deoxyribonucleoside: + phosphate <-> purine nucleobase + 2-deoxy-alpha-D-ribose 1-phosphate(2-) in the intracellular. RXN-14029, encoded by MetaCyc_GJD0_1420_MONOMER or MetaCyc_GJD0_1421_MONOMER.
- purine ribonucleoside + arsenate(2-) <-> ribose-1-arsenate + purine nucleobase in the intracellular. MNXR37677_i (EC 2.4.2.1), encoded by MetaCyc_GJD0_1420_MONOMER or MetaCyc_GJD0_1421_MONOMER.
- H(+) + 2,4-dinitrophenyl-S-glutathione + Cl(-) <-> 1-chloro-2,4-dinitrobenzene + glutathione in the intracellular. MNXR61974_i (EC 2.5.1.18), encoded by MetaCyc_GJD0_691_MONOMER.
- 2 glutathione + an oxidized glutaredoxin <-> glutathione disulfide(2-) + a reduced glutaredoxin in the intracellular. MNXR20655_i (EC 1.8.4.-), no gene assigned.
- glutathione + 4-hydroxynon-2-enal <-> 4-hydroxy-2-nonenal-glutathione conjugate in the intracellular. MNXR63158_i (EC 2.5.1.18), encoded by MetaCyc_GJD0_691_MONOMER.
- glutathione + RX <-> HX + a glutathione-toxin conjugate in the intracellular. MNXR20437_i (EC 2.5.1.18), encoded by MetaCyc_GJD0_691_MONOMER.
- H2O + S-(2-hydroxyacyl)glutathione <-> glutathione + 2-hydroxy carboxylate in the intracellular. S-(2-Hydroxyacyl)glutathione hydrolase (EC 3.1.2.6), encoded by MetaCyc_GJD0_1382_MONOMER. KEGG R04090.
- H2O + 3-trans,5-cis-tetradecadienoyl-CoA <-> H(+) + CoA + 3-trans,5-cis-tetradecadienoate in the intracellular. MNXR63918_i (EC 3.1.2.-), no gene assigned.
- 3-trans,5-cis-tetradecadienoyl-CoA <-> 2-trans,5-cis-tetradecadienoyl-CoA in the intracellular. MNXR63919_i, no gene assigned.
- H2O + 2-trans,5-cis-tetradecadienoyl-CoA <-> 3-hydroxy-5-cis-tetradecenoyl-CoA in the intracellular. MNXR24269_i, encoded by MetaCyc_GJD0_1762_MONOMER.
- H(+) + ADP + D-tagatofuranose 6-phosphate(2-) <-> ATP + keto-D-tagatose in the intracellular. MNXR38077_i (EC 2.7.1.101), encoded by MetaCyc_GJD0_574_MONOMER.
- H(+) + D-hexose 6-phosphate + ADP <-> D-hexose + ATP in the intracellular. ATP:D-hexose 6-phosphotransferase (EC 2.7.1.1), encoded by MetaCyc_GJD0_571_MONOMER. KEGG R02848.
- H(+) + alpha-D-galactose 1-phosphate(2-) + ADP <-> ATP + alpha-D-galactose in the intracellular. MNXR20373_i (EC 2.7.1.6), encoded by MetaCyc_GJD0_363_MONOMER.
- beta-D-galactose <-> alpha-D-galactose in the intracellular. MNXR8754_i (EC 5.1.3.3, 5.1.3.-), encoded by MetaCyc_GJD0_453_MONOMER.
- stachyose + H2O <-> alpha-D-galactose + raffinose in the intracellular. MNXR21524_i (EC 3.2.1.22), encoded by MetaCyc_GJD0_198_MONOMER or MetaCyc_GJD0_1528_MONOMER.
- A + alpha-D-galactose <-> H2O + alpha-D-galactoside in the intracellular. MNXR62547_i (EC 3.2.1.22), encoded by MetaCyc_GJD0_198_MONOMER or MetaCyc_GJD0_1528_MONOMER.
- H2O + beta-melibiose <-> beta-D-glucose + alpha-D-galactose in the intracellular. MNXR20123_i (EC 3.2.1.22), encoded by MetaCyc_GJD0_198_MONOMER or MetaCyc_GJD0_1528_MONOMER.
- H2O + alpha,alpha-trehalose 6-phosphate(2-) <-> beta-D-glucose + beta-D-glucose 6-phosphate(2-) in the intracellular. MNXR24841_i (EC 3.2.1.93), encoded by MetaCyc_GJD0_243_MONOMER.
- H2O + 6-phosphonato-beta-D-glucosyl-(1->4)-D-glucose(2-) <-> beta-D-glucose + beta-D-glucose 6-phosphate(2-) in the intracellular. MNXR61839_i (EC 3.2.1.86), encoded by MetaCyc_GJD0_2015_MONOMER or MetaCyc_GJD0_1462_MONOMER.
- beta-D-glucose + a 1,4-β-D-glucan <-> a 1,4-β-D-glucan in the intracellular. MNXR19791_i (EC 3.2.1.74), encoded by MetaCyc_GJD0_206_MONOMER or MetaCyc_GJD0_2014_MONOMER or MetaCyc_GJD0_2078_MONOMER or MetaCyc_GJD0_2080_MONOMER.
- H2O + neolinustatin <-> beta-D-glucose + lotaustralin in the intracellular. MNXR63104_i (EC 3.2.1.21), encoded by MetaCyc_GJD0_206_MONOMER or MetaCyc_GJD0_2014_MONOMER or MetaCyc_GJD0_2078_MONOMER or MetaCyc_GJD0_2080_MONOMER.
- H2O + cis-beta-D-glucosyl-2-hydroxycinnamate <-> beta-D-glucose + cis-2-coumarate in the intracellular. MNXR23025_i (EC 3.2.1.21), encoded by MetaCyc_GJD0_206_MONOMER or MetaCyc_GJD0_2014_MONOMER or MetaCyc_GJD0_2078_MONOMER or MetaCyc_GJD0_2080_MONOMER.
- H2O + linustatin <-> beta-D-glucose + linamarin in the intracellular. MNXR63103_i (EC 3.2.1.21), encoded by MetaCyc_GJD0_206_MONOMER or MetaCyc_GJD0_2014_MONOMER or MetaCyc_GJD0_2078_MONOMER or MetaCyc_GJD0_2080_MONOMER.
- 2 beta-D-glucose <-> beta-cellobiose + H2O in the intracellular. cellobiose glucohydrolase (EC 3.2.1.108, 3.2.1.21, 3.2.1.74), encoded by MetaCyc_GJD0_206_MONOMER or MetaCyc_GJD0_2014_MONOMER or MetaCyc_GJD0_2078_MONOMER or MetaCyc_GJD0_2080_MONOMER. KEGG R06092.
- beta-D-glucose + a non glucosylated glucose acceptor <-> beta-D-glucoside + H2O in the intracellular. MNXR49061_i (EC 3.2.1.21), encoded by MetaCyc_GJD0_206_MONOMER or MetaCyc_GJD0_2014_MONOMER or MetaCyc_GJD0_2078_MONOMER or MetaCyc_GJD0_2080_MONOMER.
- H2O + (R)-4-hydroxymandelonitrile beta-D-glucoside <-> beta-D-glucose + hydrogen cyanide + 4-hydroxybenzaldehyde in the intracellular. MNXR63102_i (EC 3.2.1.21), encoded by MetaCyc_GJD0_206_MONOMER or MetaCyc_GJD0_2014_MONOMER or MetaCyc_GJD0_2078_MONOMER or MetaCyc_GJD0_2080_MONOMER.
- H2O + 3'-ketolactose <-> beta-D-glucose + 3-keto-beta-D-galactose in the intracellular. 3-Ketolactose galactohydrolase (EC 3.2.1.23), encoded by MetaCyc_GJD0_448_MONOMER. KEGG R04783, R06144.
- H2O + alpha-lactose <-> beta-D-glucose + beta-D-galactose in the intracellular. MNXR61892_i (EC 3.2.1.108, 3.2.1.23), encoded by MetaCyc_GJD0_448_MONOMER.
- H2O + XLXG xyloglucan oligosaccharide <-> beta-D-galactose + XXXG xyloglucan oligosaccharide in the intracellular. MNXR22117_i (EC 3.2.1.23), encoded by MetaCyc_GJD0_448_MONOMER.
- 2 H2O + XLLG xyloglucan oligosaccharide <-> 2 beta-D-galactose + XXXG xyloglucan oligosaccharide in the intracellular. MNXR22118_i (EC 3.2.1.23), encoded by MetaCyc_GJD0_448_MONOMER.
- H2O + XXLG xyloglucan oligosaccharide <-> beta-D-galactose + XXXG xyloglucan oligosaccharide in the intracellular. MNXR22116_i (EC 3.2.1.23), encoded by MetaCyc_GJD0_448_MONOMER.
- H2O + a beta-D-galactoside <-> beta-D-galactose + a non galactosylated galactose acceptor in the intracellular. MNXR61701_i (EC 3.2.1.23), encoded by MetaCyc_GJD0_448_MONOMER.
- beta-D-fructofuranose + beta-D-glucose 6-phosphate(2-) <-> sucrose 6(F)-phosphate(2-) + H2O in the intracellular. MNXR19759_i (EC 3.2.1.26), encoded by MetaCyc_GJD0_684_MONOMER or MetaCyc_GJD0_1772_MONOMER.
- H2O + methyl β-D-glucoside 6-phosphate <-> methanol + beta-D-glucose 6-phosphate(2-) in the intracellular. MNXR63976_i (EC 3.2.1.86), encoded by MetaCyc_GJD0_2015_MONOMER or MetaCyc_GJD0_1462_MONOMER.
- H2O + raffinose <-> sucrose + alpha-D-galactose in the intracellular. MNXR6513_i (EC 3.2.1.-, 3.2.1.22), encoded by MetaCyc_GJD0_198_MONOMER.
- H(+) + guanosine 3',5'-bis(diphosphate) + AMP <-> ATP + GDP(2-) in the intracellular. MNXR55552_i (EC 2.7.6.5), encoded by MetaCyc_GJD0_2031_MONOMER.
- H2O + dGDP + an oxidized NrdH glutaredoxin-like protein <-> GDP(2-) + a reduced NrdH glutaredoxin-like protein in the intracellular. MNXR63988_i (EC 1.17.4.-), no gene assigned.
- H2O + dADP + an oxidized NrdH glutaredoxin-like protein <-> ADP + a reduced NrdH glutaredoxin-like protein in the intracellular. MNXR63987_i (EC 1.17.4.-), no gene assigned.
- CDP + an oxidized NrdH glutaredoxin-like protein <-> H2O + dCDP + a reduced NrdH glutaredoxin-like protein in the intracellular. MNXR62119_i (EC 1.17.4.-), no gene assigned.
- UDP + a reduced NrdH glutaredoxin-like protein <-> H2O + dUDP + an oxidized NrdH glutaredoxin-like protein in the intracellular. MNXR63986_i (EC 1.17.4.-), no gene assigned.
- H2O + bleomycin <-> a deamido-bleomycin in the intracellular. MNXR61793_i (EC 3.4.22.40), encoded by MetaCyc_GJD0_1673_MONOMER.
- H2O + a protein-L-tyrosine phosphate <-> a [protein]-L-tyrosine + phosphate in the intracellular. MNXR20666_i (EC 3.1.3.48), encoded by MetaCyc_GJD0_1370_MONOMER or MetaCyc_GJD0_1654_MONOMER.
- H(+) + ADP + a protein-L-tyrosine phosphate <-> ATP + a [protein]-L-tyrosine in the intracellular. MNXR19561_i (EC 2.7.10.1, 2.7.10.2), encoded by MetaCyc_GJD0_1371_MONOMER.
- H2O + 1D-myo-inositol (2) monophosphate <-> myo-inositol + phosphate in the intracellular. MNXR63326_i, no gene assigned.
- myo-inositol + D-galactosylononitol <-> 1D-4-O-methyl-myo-inositol + galactinol in the intracellular. MNXR63492_i (EC 2.4.1.-), encoded by MetaCyc_GJD0_1369_MONOMER.
- H2O + myo-inositol monophosphate <-> myo-inositol + phosphate in the intracellular. MNXR37344_i (EC 3.1.3.25), encoded by MetaCyc_GJD0_891_MONOMER.
- H2O + 1D-myo-inositol 6-phosphate(2-) <-> myo-inositol + phosphate in the intracellular. MNXR58022_i (EC 3.1.3.25), no gene assigned.
- myo-inositol + phosphate <-> 1D-myo-inositol (5)-monophosphate + H2O in the intracellular. MNXR62244_i (EC 3.1.3.25), no gene assigned.
- a cis-Δ3-decenoyl-[acp] <-> a trans-Δ2-decenoyl-[acp] in the intracellular. MNXR20037_i (EC 5.3.3.14), no gene assigned.
- S-methyl-5-thio-D-ribulose 1-phosphate(2-) <-> 1-methylthio-xylulose 5-phosphate: C6H11O7PS in the intracellular. RXN-14006, no gene assigned.
- H2O + 1,6-anhydro-N-acetyl-beta-muramate + ATP <-> H(+) + N-acetyl-beta-muramate 6-phosphate + ADP in the intracellular. ATP:1,6-anhydro-N-acetylmuramate 6-phosphotransferase (EC 2.7.1.170), no gene assigned. KEGG R09640.
- 3-methyladenine + a DNA containing a purinic site <-> a DNA with alkylated adenine + H2O in the intracellular. MNXR24216_i (EC 3.2.2.20), encoded by MetaCyc_GJD0_76_MONOMER.
- beta-lactam + H2O <-> a substituted β-amino acid in the intracellular. beta-Lactamhydrolase (EC 3.5.2.6), encoded by MetaCyc_GJD0_12_MONOMER. KEGG R03743.
- H2O + Asn-tRNA(Asn) <-> 2 H(+) + L-asparagine zwitterion + tRNA(Asn) in the intracellular. MNXR62606_i (EC 3.1.1.29), encoded by MetaCyc_GJD0_7_MONOMER.
- H2O + N-substituted aminoacyl-tRNA <-> an N-substituted amino acid + polynucleotide in the intracellular. MNXR61873_i (EC 3.1.1.29), encoded by MetaCyc_GJD0_7_MONOMER.
- polynucleotide <-> tRNA containing 5,6-dihydrouridine in the intracellular. MNXR63853_i, encoded by MetaCyc_GJD0_1912_MONOMER.
- ATP + double-stranded DNA <-> a negatively supercoiled DNA + ADP + phosphate in the intracellular. MNXR61838_i (EC 5.99.1.3), encoded by MetaCyc_GJD0_917_MONOMER or MetaCyc_GJD0_1196_MONOMER or MetaCyc_GJD0_1481_MONOMER.
- a negatively supercoiled DNA <-> a relaxed DNA in the intracellular. MNXR20040_i (EC 5.99.1.2), encoded by MetaCyc_GJD0_2122_MONOMER or MetaCyc_GJD0_1190_MONOMER or MetaCyc_GJD0_993_MONOMER.
- CMP + H2O <-> cytidine + phosphate in the intracellular. RXN-14026, encoded by MetaCyc_GJD0_980_MONOMER.
- ADP + single-stranded DNA + phosphate <-> a supercoiled duplex DNA + ATP in the intracellular. MNXR63871_i, encoded by MetaCyc_GJD0_348_MONOMER or MetaCyc_GJD0_1222_MONOMER or MetaCyc_GJD0_1381_MONOMER or MetaCyc_GJD0_1684_MONOMER or MetaCyc_GJD0_1698_MONOMER or MetaCyc_GJD0_2089_MONOMER.
- H2O + an N-acetyl-D-galactosalaminyl-[glycoprotein] <-> Polysaccharide + N-acetyl-beta-D-galactosamine in the intracellular. MNXR62415_i (EC 3.2.1.52), encoded by MetaCyc_GJD0_1861_MONOMER.
- an insertion sequence element IS30 <-> an insertion sequence IS30 with integrated transposon in the intracellular. MNXR24206_i (EC 2.7.7.-), encoded by MetaCyc_GJD0_67_MONOMER or MetaCyc_GJD0_69_MONOMER or MetaCyc_GJD0_360_MONOMER or MetaCyc_GJD0_605_MONOMER or MetaCyc_GJD0_675_MONOMER or MetaCyc_GJD0_789_MONOMER or MetaCyc_GJD0_813_MONOMER or MetaCyc_GJD0_881_MONOMER or MetaCyc_GJD0_882_MONOMER or MetaCyc_GJD0_899_MONOMER or MetaCyc_GJD0_904_MONOMER or MetaCyc_GJD0_1024_MONOMER or MetaCyc_GJD0_1048_MONOMER or MetaCyc_GJD0_1328_MONOMER or MetaCyc_GJD0_1329_MONOMER or MetaCyc_GJD0_1346_MONOMER or MetaCyc_GJD0_1348_MONOMER or MetaCyc_GJD0_1349_MONOMER or MetaCyc_GJD0_1401_MONOMER or MetaCyc_GJD0_1478_MONOMER or MetaCyc_GJD0_1560_MONOMER or MetaCyc_GJD0_1576_MONOMER or MetaCyc_GJD0_1577_MONOMER or MetaCyc_GJD0_1609_MONOMER or MetaCyc_GJD0_1611_MONOMER or MetaCyc_GJD0_1784_MONOMER or MetaCyc_GJD0_1857_MONOMER or MetaCyc_GJD0_2054_MONOMER.
- H2O + a nucleoside 2',3'-cyclic phosphate <-> H(+) + nucleoside 3'-phosphate in the intracellular. Nucleoside-2',3'-cyclic-phosphate 3'-nucleotidohydrolase (EC 3.1.4.16), encoded by MetaCyc_GJD0_2032_MONOMER. KEGG R03423.
- H2O + beta-D-GlcpNAc-(1->4)-beta-D-GlcpNAc-(1->4)-beta-D-GlcpNAc <-> N-acetyl-D-glucosamine + N,N'-diacetylchitobiose in the intracellular. MNXR62645_i (EC 3.2.1.52), encoded by MetaCyc_GJD0_1861_MONOMER.
- an N-acetyl-β-D-hexosaminide + H2O <-> an N-acetyl-β-D-hexosamine + A in the intracellular. MNXR61712_i (EC 3.2.1.52), encoded by MetaCyc_GJD0_1861_MONOMER.
- alpha-lactose <-> beta-(1->6)-galactobiose in the intracellular. MNXR63914_i (EC 3.2.1.-), encoded by MetaCyc_GJD0_448_MONOMER.
- (6R)-5,10-methenyltetrahydrofolate + ADP + phosphate <-> (6S)-5-formyltetrahydrofolate(2-) + ATP in the intracellular. MNXR2316_i (EC 6.3.3.2), encoded by MetaCyc_GJD0_1982_MONOMER.
- single-stranded DNA <-> a short RNA Segment in the intracellular. MNXR63873_i (EC 2.7.7.-), encoded by MetaCyc_GJD0_557_MONOMER or MetaCyc_GJD0_1032_MONOMER or MetaCyc_GJD0_1409_MONOMER or MetaCyc_GJD0_1953_MONOMER.
- H(+) + phenol + sulfate <-> aryl sulfate + H2O in the intracellular. aryl-sulfate sulfohydrolase (EC 3.1.6.1), encoded by MetaCyc_GJD0_728_MONOMER or MetaCyc_GJD0_751_MONOMER or MetaCyc_GJD0_1943_MONOMER. KEGG R01243.
- H2O + a glycopeptide-D-mannosyl-N4-(N-acetyl-D-glucosaminyl)2-asparagine <-> a glycopeptide-D-mannosyl-N4-N-acetyl-D-glucosamine + N-acetyl-D-glucosamine-asparagine in the intracellular. MNXR61732_i (EC 3.2.1.96), encoded by MetaCyc_GJD0_1866_MONOMER.
- a DNA segment <-> a DNA segment in reverse orientation in the intracellular. MNXR24194_i (EC 5.99.1.-), encoded by MetaCyc_GJD0_78_MONOMER.
- cellodextrin <-> cellulose + H2O in the intracellular. MNXR49662_i (EC 3.2.1.4), encoded by MetaCyc_GJD0_592_MONOMER or MetaCyc_GJD0_1863_MONOMER.
- glycolaldehyde + 2-amino-6-(hydroxymethyl)-7,8-dihydropteridin-4-ol <-> 7,8-dihydromonapterin in the intracellular. MNXR62226_i (EC 4.1.2.25), encoded by MetaCyc_GJD0_862_MONOMER.
- H2O + an (S)-2-haloacid <-> (R)-2-hydroxyacid + halide in the intracellular. MNXR61477_i (EC 3.8.1.10, 3.8.1.2), encoded by MetaCyc_GJD0_65_MONOMER or MetaCyc_GJD0_265_MONOMER or MetaCyc_GJD0_368_MONOMER or MetaCyc_GJD0_569_MONOMER or MetaCyc_GJD0_621_MONOMER or MetaCyc_GJD0_820_MONOMER or MetaCyc_GJD0_849_MONOMER or MetaCyc_GJD0_877_MONOMER or MetaCyc_GJD0_1072_MONOMER or MetaCyc_GJD0_1210_MONOMER or MetaCyc_GJD0_1414_MONOMER or MetaCyc_GJD0_1471_MONOMER or MetaCyc_GJD0_1479_MONOMER or MetaCyc_GJD0_1735_MONOMER or MetaCyc_GJD0_1763_MONOMER.
- H2O + 7H-purine <-> 2 H(+) + 8-hydroxypurine in the intracellular. MNXR23438_i, no gene assigned.
- H2O + 8-hydroxypurine <-> 6,8-dihydroxypurine in the intracellular. MNXR23439_i, no gene assigned.
- H2O + 6,8-dihydroxypurine <-> 4 H(+) + urate in the intracellular. MNXR63612_i, no gene assigned.
- H2O + hypoxanthine <-> 6,8-dihydroxypurine in the intracellular. MNXR23436_i, no gene assigned.
- glycine + L-tyrosine zwitterion + L-aspartate(1-) + L-lysinium(1+) + L-threonine zwitterion + L-isoleucine zwitterion + L-leucine zwitterion + L-valine zwitterion + L-argininium(1+) + L-asparagine zwitterion + glutamate(1-) + L-glutamine zwitterion + L-proline + L-histidine zwitterion + L-alanine zwitterion + L-serine + L-cysteine zwitterion + L-methionine zwitterion + L-phenylalanine + L-tryptophan zwitterion + AMP + GMP(3-) + CMP + UMP(2-) + dAMP + dGMP(2-) + dCMP(2-) + dTMP + glycogen + ATP -> ADP + phosphate + biomass in the biomass. BIOMASS_REACTION, no gene assigned.
- H2O + beta-D-fructofuranoside <-> beta-D-fructofuranose + beta-D-fructofuranoside in the intracellular. MNXR63848_i (EC 3.2.1.26), encoded by MetaCyc_GJD0_684_MONOMER or MetaCyc_GJD0_1772_MONOMER.
- ATP + protein polypeptide chain <-> a phosphoprotein + ADP in the intracellular. ATP:protein phosphotransferase (EC 2.7.1.13, 2.7.11.1, 2.7.11.10, 2.7.11.11, 2.7.11.12, 2.7.11.13, 2.7.11.17, 2.7.11.21, 2.7.11.22, 2.7.11.24, 2.7.11.25, 2.7.11.30, 2.7.11.8, 2.7.11.9, 2.7.12.1, 2.7.12.2), encoded by MetaCyc_GJD0_418_MONOMER or MetaCyc_GJD0_1574_MONOMER. KEGG R00162.
- H2O + a phosphoprotein <-> protein polypeptide chain + phosphate in the intracellular. Phosphoprotein phosphohydrolase (EC 3.1.3.16), encoded by MetaCyc_GJD0_417_MONOMER. KEGG R00164.
- polypeptide <-> 2 polypeptide in the intracellular. MNXR19827_i (EC 3.4.11.-, 3.4.11.2, 3.4.21.-), encoded by MetaCyc_GJD0_2119_MONOMER.